Pyruvate metabolism in Acinetobacter baumannii AYE
Subsystem of abamodel (karthik1290/Metrec), a genome-scale metabolic model of Acinetobacter baumannii AYE. It holds 21 reactions and 30 genes.

1. L-lactate dehydrogenase, FMN linked (R085), EC 1.1.2.3
   2 Ferricytochrome c + (S)-Lactate ⇌ Pyruvate + 2 Ferrocytochrome c  (cytoplasm or cytosol)
   Genes: ABAYE3797

2. phosphoenolpyruvate synthase (R072), EC 2.7.9.2
   ATP + Pyruvate → Orthophosphate + Phosphoenolpyruvate + AMP  (cytoplasm or cytosol)
   Genes: ABAYE1391

3. phosphoenolpyruvate carboxylase (R078), EC 4.1.1.31
   Phosphoenolpyruvate + CO2 → Orthophosphate + Oxaloacetate  (cytoplasm or cytosol)
   Genes: ABAYE0028

4. phosphoenolpyruvate carboxykinase [GTP] (PEP carboxykinase) (R091), EC 4.1.1.32
   Oxaloacetate + GTP ⇌ Phosphoenolpyruvate + CO2 + GDP  (cytoplasm or cytosol)
   Genes: ABAYE0818

5. phosphoenolpyruvate carboxykinase [GTP] (PEP carboxykinase) (R092), EC 4.1.1.32
   Oxaloacetate + ITP ⇌ Phosphoenolpyruvate + CO2 + IDP  (cytoplasm or cytosol)
   Genes: ABAYE0818

6. D-lactate dehydrogenase (R073), EC 1.1.1.28
   NADH + Pyruvate ⇌ NAD+; Nicotinamide adenine dinucleotide + (R)-Lactate, D-Lactate  (cytoplasm or cytosol)
   Genes: ABAYE3796

7. malate dehydrogenase (R079), EC 1.1.1.38, 1.1.1.40
   NAD+; Nicotinamide adenine dinucleotide + (S)-Malate ⇌ NADH + CO2 + Pyruvate  (cytoplasm or cytosol)
   Genes: ABAYE3731 or ABAYE1138

8. malate dehydrogenase (R080), EC 1.1.1.38, 1.1.1.40
   NADP+; Nicotinamide adenine dinucleotide phosphate + (S)-Malate ⇌ NADPH + CO2 + Pyruvate  (cytoplasm or cytosol)
   Genes: ABAYE3731 or ABAYE1138

9. L-2,4-diaminobutyrate decarboxylase (R090), EC 4.1.1.-
   CO2 + Pyruvate ⇌ 2-Hydroxyethylenedicarboxylate; enol-Oxaloacetate; enol-Oxaloacetic acid; 2-Hydroxybut-2-enedioic acid  (cytoplasm or cytosol)
   Genes: ABAYE1027

10. aldehyde dehydrogenase (R087), EC 1.2.1.3
   Acetaldehyde + NADP+; Nicotinamide adenine dinucleotide phosphate ⇌ Acetate + NADPH  (cytoplasm or cytosol)
   Genes: ABAYE1028 or ABAYE1460 or ABAYE2333 or ABAYE2837

11. acetyl-CoA synthetase (R076), EC 6.2.1.1
   ATP + Acetate ⇌ Pyrophosphate; Diphosphate + Acetyl adenylate  (cytoplasm or cytosol)
   Genes: ABAYE0179 or ABAYE1413 or ABAYE3766

12. acetyl-CoA synthase (R075), EC 6.2.1.1
   CoA; coenzyme A + Acetyl adenylate ⇌ Acetyl-CoA + AMP  (cytoplasm or cytosol)
   Genes: ABAYE0179 or ABAYE1413 or ABAYE3766

13. phosphate acetyltransferase (R074), EC 2.3.1.8
   Orthophosphate + Acetyl-CoA ⇌ CoA; coenzyme A + Acetyl phosphate  (cytoplasm or cytosol)
   Genes: ABAYE1138 or ABAYE3283

14. 2-isopropylmalate synthase (R089), EC 2.3.3.13
   CoA; coenzyme A + 2-Isopropylmalate; (2S)-2-Isopropylmalate; 3-Carboxy-3-hydroxy-4-methylpentanoate; 3-Carboxy-3-hydroxy-isocaproate; 3-Carboxy-3-hydroxyisocaproate; 2-Hydroxy-2-isopropylbutanedioate; 3-Hydroxy-4-methyl-3-carboxypentanoate ⇌ Acetyl-CoA + 3-Methyl-2-oxobutanoic acid  (cytoplasm or cytosol)
   Genes: ABAYE3292

15. malate synthase (R081), EC 2.3.3.9
   Acetyl-CoA + Glyoxylate → CoA; coenzyme A + (S)-Malate  (cytoplasm or cytosol)
   Genes: ABAYE2053

16. malate dehydrogenase (R086), EC 1.1.99.16
   Flavin adenine dinucleotide; FAD + (S)-Malate → Oxaloacetate + FADH2  (cytoplasm or cytosol)
   Genes: ABAYE2869

17. acetyl-CoA acetyltransferase (R082), EC 2.3.1.9
   2 Acetyl-CoA → CoA; coenzyme A + Acetoacetyl-CoA  (cytoplasm or cytosol)
   Genes: ABAYE0629 or ABAYE0638 or ABAYE1916 or ABAYE2307

18. acetate kinase (R077), EC 2.7.2.1
   ADP + Acetyl phosphate ⇌ ATP + Acetate  (cytoplasm or cytosol)
   Genes: ABAYE3282

19. pyruvate dehydrogenase subunit E1 (R088), EC 1.2.4.1
   Enzyme N6-(lipoyl)lysine; Lipoamide-E + 2-(alpha-Hydroxyethyl)thiamine diphosphate ⇌ 6-S-Acetyldihydrolipoamide; [Dihydrolipoyllysine-residue acetyltransferase] Sacetyldihydrolipoyllysine; S-Acetyldihydrolipoamide-E + Thiamin diphosphate  (cytoplasm or cytosol)
   Genes: ABAYE0157 or (ABAYE1947 and ABAYE1948)

20. lactoylglutathione lyase (R083), EC 4.4.1.5
   Glutathione + Methylglyoxal ⇌ (R)-S-Lactoylglutathione  (cytoplasm or cytosol)
   Genes: ABAYE1052

21. hydroxyacylglutathione hydrolase GloB (R084), EC 3.1.2.6
   (R)-S-Lactoylglutathione → (R)-Lactate, D-Lactate + Glutathione  (cytoplasm or cytosol)
   Genes: ABAYE1362 or ABAYE1940